Pyrimidine catabolism in Clostridium indolis DSM 755
Subsystem of AGORA 1.03 Clostridium indolis DSM 755, a genome-scale metabolic model of Clostridium indolis DSM 755. It holds 21 reactions and 26 genes.

- cytosine + H2O + H+ -> Ammonium + uracil in the cytosol. Cytosine Deaminase (EC 3.5.4.1), encoded by g.209340.CDS.1475 or g.209340.CDS.3294.
- phosphate + Uridine <-> alpha-D-Ribose 1-phosphate + uracil in the cytosol. Pyrimidine-Nucleoside Phosphorylase (Uracil) (EC 2.4.2.2, 2.4.2.3), encoded by g.209340.CDS.266 or (g.209340.CDS.1762 or g.209340.CDS.1885 or g.209340.CDS.1691 or g.209340.CDS.3786).
- cytosine + alpha-D-Ribose 1-phosphate <-> Cytidine + phosphate in the cytosol. pyrimidine nucleoside phosphorylase cytosine, encoded by g.209340.CDS.266.
- Cytidine + H2O + H+ -> Ammonium + Uridine in the cytosol. Cytidine Deaminase (EC 3.5.4.5), encoded by (g.209340.CDS.3872 or g.209340.CDS.3205 or g.209340.CDS.146) or g.209340.CDS.3413.
- dCMP + H2O + H+ <-> dUMP + Ammonium in the cytosol. DCMP Deaminase (EC 3.5.4.12), encoded by g.209340.CDS.1186.
- dUMP + H2O -> Deoxyuridine + phosphate in the cytosol. 5-Nucleotidase (dUMP) (EC 3.1.3.5, 3.1.3.89), encoded by g.209340.CDS.2753.
- dCTP + 2 H2O -> dUMP + Ammonium + Diphosphate in the cytosol. dCTP aminohydrolase (dUMP-forming), encoded by g.209340.CDS.146 or g.209340.CDS.3205 or g.209340.CDS.3872.
- 5,6-dihydrouracil + H2O -> N-carbamoyl-beta-alaninate + H+ in the cytosol. Dihydropyrimidinase (5, 6-Dihydrouracil) (EC 3.5.2.2), encoded by (g.209340.CDS.868 or g.209340.CDS.5190 or g.209340.CDS.2875) or (g.209340.CDS.3557 or g.209340.CDS.2264 or g.209340.CDS.5924 or g.209340.CDS.2535).
- N-carbamoyl-beta-alaninate + H2O + 2 H+ -> beta-alanine + CO2 + Ammonium in the cytosol. B-Ureidopropionase (EC 3.5.1.6), encoded by g.209340.CDS.4252.
- dUTP + H2O -> dUMP + H+ + Diphosphate in the cytosol. DUTP Diphosphatase (EC 3.6.1.-, 3.6.1.23, 3.6.1.9), encoded by g.209340.CDS.3976 or g.209340.CDS.3362.
- 5-Methylcytosine + H2O + H+ -> Ammonium + Thymine in the cytosol. 5-Methylcytosine aminohydrolase, encoded by g.209340.CDS.1475 or g.209340.CDS.3294.
- H+ + NADH + Thymine -> 5,6-dihydrothymine + NAD+ in the cytosol. 5, 6-Dihydrothymine:NAD+ Oxidoreductase (EC 1.3.1.1), encoded by g.209340.CDS.5816.
- 5,6-dihydrothymine + H2O -> 3-Ureidoisobutyrate + H+ in the cytosol. Dihydropyrimidinase (Dihydrothymine) (EC 3.5.2.2), encoded by (g.209340.CDS.5190 or g.209340.CDS.2875 or g.209340.CDS.868) or (g.209340.CDS.5924 or g.209340.CDS.2535 or g.209340.CDS.2264 or g.209340.CDS.3557).
- 3-Ureidoisobutyrate + H2O + 2 H+ -> D-3-Amino-isobutanoate + CO2 + Ammonium in the cytosol. Beta-Ureidopropionase (D-3-Amino-Isobutanoate Forming), encoded by g.209340.CDS.4252.
- dCMP + H2O -> Deoxycytidine + phosphate in the cytosol. 5-Nucleotidase (dCMP) (EC 3.1.3.5, 3.1.3.89), encoded by g.209340.CDS.2753.
- Deoxycytidine + H2O + H+ -> Deoxyuridine + Ammonium in the cytosol. Deoxycytidine Deaminase (EC 3.5.4.5), encoded by (g.209340.CDS.3205 or g.209340.CDS.3872 or g.209340.CDS.146) or g.209340.CDS.3413.
- CMP + H2O -> Cytidine + phosphate in the cytosol. 5-Nucleotidase (CMP) (EC 3.1.3.5, 3.1.3.91), encoded by g.209340.CDS.2753.
- dTMP + H2O -> phosphate + Thymidine in the cytosol. 5-Nucleotidase (dTMP) (EC 3.1.3.35, 3.1.3.5, 3.1.3.89), encoded by g.209340.CDS.2753.
- H2O + P1,P4-Bis(5-uridyl) tetraphosphate; UppppU <-> 2 H+ + UMP + UTP in the cytosol. P1,P4-Bis(5-nucleosyl)-tetraphosphate nucleotidohydrolase, encoded by g.209340.CDS.1728 or g.209340.CDS.983.
- H2O + UMP -> phosphate + Uridine in the cytosol. 5-Nucleotidase (UMP) (EC 3.1.3.5), encoded by g.209340.CDS.2753.
- 5,6-dihydrouracil + NAD+ -> H+ + NADH + uracil in the cytosol. 5, 6-Dihydrouracil:NAD+ Oxidoreductase, encoded by g.209340.CDS.5816.